De Novo Triacylglycerol Biosynthesis TG(8:0/15:0/15:0) (SMP0101227, PW102267)

Organism: Mus musculus
Category: Metabolic

Description:
A triglyceride (TG, triacylglycerol, TAG, or triacylglyceride) is an ester derived from glycerol and three fatty acids. Triglycerides are the main constituents of body fat in humans and other animals, as well as vegetable fat. They are also present in the blood to enable the bidirectional transference of adipose fat and blood glucose from the liver, and are a major component of human skin oils (Wikipedia). De novo biosynthesis of triglycerides is also known as the phosphatidic acid pathway, and it is mainly associated with the liver and adipose tissue. All membrane-localized enzymes are coloured dark green in the image. First, dihydroxyacetone phosphate (or glycerone phosphate) from glycolysis is used by the cytosolic enzyme glycerol-3-phosphate dehydrogenase [NAD(+)] to synthesize sn-glycerol 3-phosphate. Second, the mitochondrial outer membrane enzyme glycerol-3-phosphate acyltransferase esterifies an acyl-group to the sn-1 position of sn-glycerol 3-phosphate to form 1-acyl-sn-glycerol 3-phosphate (lysophosphatidic acid or LPA). The next three steps are localized to the endoplasmic reticulum membrane. The enzyme 1-acyl-sn-glycerol-3-phosphate acyltransferase converts LPA into phosphatidic acid (1,2-diacyl-sn-glycerol 3-phosphate) by esterifying an acyl-group to the sn-2 position of the glycerol backbone. Next, magnesium-dependent phosphatidate phosphatase catalyzes the conversion of phosphatidic acid into diacylglycerol. Last, the enzyme diacylglycerol O-acyltransferase synthesizes triacylglycerol from diacylglycerol and a fatty acyl-CoA.

Proteins:
Diacylglycerol O-acyltransferase 1 (Dgat1, Q9Z2A7); Glycerol-3-phosphate acyltransferase 1, mitochondrial (Gpam, Q61586); Phosphatidate phosphatase LPIN1 (Lpin1, Q91ZP3); 1-acyl-sn-glycerol-3-phosphate acyltransferase beta (Agpat2, Q8K3K7); Glycerol-3-phosphate dehydrogenase [NAD(+)], cytoplasmic (Gpd1, P13707)

Metabolites:
Coenzyme A; DG(8:0/15:0/0:0); Dihydroxyacetone phosphate; Glycerol 3-phosphate; Hydrogen Ion; LPA(8:0/0:0); NAD; NADH; Octanoyl-CoA; PA(8:0/15:0); Pentadecanoyl-CoA; Phosphate; TG(8:0/15:0/15:0); Water

Steps:
1. NADH + Dihydroxyacetone phosphate + Hydrogen Ion => NAD + Glycerol 3-phosphate; catalysed by Glycerol-3-phosphate dehydrogenase [NAD(+)], cytoplasmic (Gpd1)
2. Octanoyl-CoA + Glycerol 3-phosphate => Coenzyme A + LPA(8:0/0:0); catalysed by Glycerol-3-phosphate acyltransferase 1, mitochondrial (Gpam)
3. Transport: LPA(8:0/0:0) [Mitochondrial Outer Membrane] => LPA(8:0/0:0) [Endoplasmic Reticulum Membrane]
4. LPA(8:0/0:0) + Pentadecanoyl-CoA => Coenzyme A + PA(8:0/15:0); catalysed by 1-acyl-sn-glycerol-3-phosphate acyltransferase beta (Agpat2)
5. Water + PA(8:0/15:0) => DG(8:0/15:0/0:0) + Phosphate; catalysed by Phosphatidate phosphatase LPIN1 (Lpin1)
6. Pentadecanoyl-CoA + DG(8:0/15:0/0:0) => Coenzyme A + TG(8:0/15:0/15:0); catalysed by Diacylglycerol O-acyltransferase 1 (Dgat1)

Linked pathways:
Glycolysis via Dihydroxyacetone phosphate